Valine, leucine and isoleucine degradation in Streptococcus sp. HSISB1
Subsystem of 1316409.3 (emmamglass/PATHGENN), a genome-scale metabolic model of Streptococcus sp. HSISB1. It holds 10 reactions and 3 genes.
The model file names no subsystems; reactions are grouped by the subsystem or pathway that their identifiers have in BiGG, VMH, KEGG or MetaCyc, so a group may be only a fragment of its pathway.
Gene identifiers with a prefix, such as sif:Sinf_0744, appear to be sequence matches in KEGG and can belong to other species.

reaction | equation | compartment | EC | gene rule | PMID
rxn38055_c: Valine Transaminase | 2-Oxoglutarate + L-Valine ⇌ L-Glutamate + 3-Methyl-2-oxobutanoate | cytosol | 2.6.1.42, 2.6.1.6 | sif:Sinf_0744 | -
rxn38053_c: Isoleucine Transaminase | L-Isoleucine + 2-Oxoglutarate ⇌ L-Glutamate + 3MOP | cytosol | 2.6.1.42 | sif:Sinf_0744 | -
rxn38054_c: BRANCHED-CHAINAMINOTRANSFERLEU-RXN | L-Leucine + 2-Oxoglutarate ⇌ L-Glutamate + 4MOP | cytosol | 2.6.1.42, 2.6.1.6, 2.6.1.67 | sif:Sinf_0744 | -
rxn35554_c: 3-methyl-2-oxobutanoate dehydrogenase, 4-Methyl-2-oxopentanoate transforming | 4MOP + TPP + H+ ⇌ 3-Methyl-1-hydroxybutyl-TPP + CO2 | cytosol | 1.2.4.4 | sta:STHERM_c19760 | -
rxn35553_c: 3-methyl-2-oxobutanoate dehydrogenase, 3-Methyl-2-oxopentanoate transforming | 3MOP + TPP + H+ ⇌ 2-Methyl-1-hydroxybutyl-TPP + CO2 | cytosol | 1.2.4.4 | sta:STHERM_c19760 | -
rxn35549_c: 3-methyl-2-oxobutanoate dehydrogenase | TPP + H+ + 3-Methyl-2-oxobutanoate ⇌ CO2 + 2-Methyl-1-hydroxypropyl-TPP | cytosol | 1.2.4.4 | sta:STHERM_c19760 | -
rxn35551_c: 3-methyl-2-oxobutanoate dehydrogenase, 2-Methyl-1-hydroxypropyl-ThPP transforming | 2-Methyl-1-hydroxypropyl-TPP + Lipoamide ⇌ TPP + S-(2-Methylpropionyl)-dihydrolipoamide | cytosol | 1.2.4.4 | sta:STHERM_c19760 | -
rxn02949_c: (S)-3-Hydroxyisobutyryl-CoA hydro-lyase | Methacrylyl-CoA + H2O ⇌ (S)-3-Hydroxyisobutyryl-CoA | cytosol | 4.2.1.17 | dex:HWD60_13890 | -
rxn35541_c: Enoyl-Coa Hydratase, 3-Hydroxyisovaleryl-Coa Forming | Dimethylacryloyl-CoA + H2O ⇌ 3-Hydroxyisovaleryl-CoA | cytosol | 4.2.1.17 | dex:HWD60_13890 | -
rxn37861_c: Unsaturated Acyl-Coa Hydratase | 2-methyl-3-hydroxy-butyryl-CoA ⇌ Tiglyl-CoA + H2O | cytosol | 4.2.1.17 | dex:HWD60_13890 | -